Purine and Pyrimidine Biosynthesis in Escherichia coli str. K-12 substr. MG1655
Subsystem of acetateaerobicNH4 (SBRG/MetPath), a genome-scale metabolic model of Escherichia coli str. K-12 substr. MG1655. It holds 25 reactions and 22 genes.

reaction | equation | compartment | EC | gene rule | PMID
AIRC3: Phosphoribosylaminoimidazole carboxylase (mutase rxn) | 5-amino-1-(5-phospho-D-ribosyl)imidazole-4-carboxylate <-> 5-phosphoribosyl-5-carboxyaminoimidazole | cytosol | 5.4.99.18 | purE [b0523] | -
ASPCT: Aspartate carbamoyltransferase | L-Aspartate + Carbamoyl phosphate -> N-Carbamoyl-L-aspartate + H+ + Phosphate | cytosol | 2.1.3.2 | (pyrI [b4244] and pyrB [b4245]) or pyrB [b4245] | -
DHORTS: Dihydroorotase | (S)-Dihydroorotate + H2O <-> N-Carbamoyl-L-aspartate + H+ | cytosol | 3.5.2.3 | pyrC [b1062] | -
CTPS2: CTP synthase (glutamine) | ATP + L-Glutamine + H2O + UTP -> ADP + CTP + L-Glutamate + 2 H+ + Phosphate | cytosol | 6.3.4.2 | pyrG [b2780] | -
DHORD2: Dihydoorotic acid dehydrogenase (quinone8) | (S)-Dihydroorotate + Ubiquinone-8 -> Orotate + Ubiquinol-8 | cytosol | - | pyrD [b0945] | -
ORPT: Orotate phosphoribosyltransferase | Orotidine 5'-phosphate + Diphosphate <-> Orotate + 5-Phospho-alpha-D-ribose 1-diphosphate | cytosol | 2.4.2.10 | pyrE [b3642] | -
GLUPRT: Glutamine phosphoribosyldiphosphate amidotransferase | L-Glutamine + H2O + 5-Phospho-alpha-D-ribose 1-diphosphate -> L-Glutamate + Diphosphate + 5-Phospho-beta-D-ribosylamine | cytosol | 2.4.2.14 | purF [b2312] | -
PRAGSr: Phosphoribosylglycinamide synthase | ATP + Glycine + 5-Phospho-beta-D-ribosylamine <-> ADP + N1-(5-Phospho-D-ribosyl)glycinamide + H+ + Phosphate | cytosol | 6.3.4.13 | purD [b4005] | -
GARFT: Phosphoribosylglycinamide formyltransferase | 10-Formyltetrahydrofolate + N1-(5-Phospho-D-ribosyl)glycinamide <-> N2-Formyl-N1-(5-phospho-D-ribosyl)glycinamide + H+ + 5,6,7,8-Tetrahydrofolate | cytosol | 2.1.2.2 | purN [b2500] | -
PRFGS: Phosphoribosylformylglycinamidine synthase | ATP + N2-Formyl-N1-(5-phospho-D-ribosyl)glycinamide + L-Glutamine + H2O -> ADP + 2-(Formamido)-N1-(5-phospho-D-ribosyl)acetamidine + L-Glutamate + H+ + Phosphate | cytosol | 6.3.5.3 | purL [b2557] | -
PRAIS: Phosphoribosylaminoimidazole synthase | ATP + 2-(Formamido)-N1-(5-phospho-D-ribosyl)acetamidine -> ADP + 5-amino-1-(5-phospho-D-ribosyl)imidazole + 2 H+ + Phosphate | cytosol | 6.3.3.1 | purM [b2499] | -
AIRC2: Phosphoribosylaminoimidazole carboxylase | 5-amino-1-(5-phospho-D-ribosyl)imidazole + ATP + Bicarbonate -> 5-phosphoribosyl-5-carboxyaminoimidazole + ADP + H+ + Phosphate | cytosol | 6.3.4.18 | purK [b0522] | -
AICART: Phosphoribosylaminoimidazolecarboxamide formyltransferase | 10-Formyltetrahydrofolate + 5-Amino-1-(5-Phospho-D-ribosyl)imidazole-4-carboxamide <-> 5-Formamido-1-(5-phospho-D-ribosyl)imidazole-4-carboxamide + 5,6,7,8-Tetrahydrofolate | cytosol | 2.1.2.3 | purH [b4006] | -
IMPC: IMP cyclohydrolase | H2O + IMP <-> 5-Formamido-1-(5-phospho-D-ribosyl)imidazole-4-carboxamide | cytosol | 2.1.2.3, 3.5.4.10 | purH [b4006] | -
GART: GAR transformylase-T | ATP + Formate + N1-(5-Phospho-D-ribosyl)glycinamide -> ADP + N2-Formyl-N1-(5-phospho-D-ribosyl)glycinamide + H+ + Phosphate | cytosol | 2.1.2, 2.1.2.- | purT [b1849] | -
DHORD5: Dihydroorotic acid (menaquinone-8) | (S)-Dihydroorotate + Menaquinone 8 -> Menaquinol 8 + Orotate | cytosol | - | pyrD [b0945] | -
OMPDC: Orotidine-5'-phosphate decarboxylase | H+ + Orotidine 5'-phosphate -> CO2 + UMP | cytosol | 4.1.1.23 | pyrF [b1281] | -
PRASCSi: Phosphoribosylaminoimidazolesuccinocarboxamide synthase | 5-amino-1-(5-phospho-D-ribosyl)imidazole-4-carboxylate + L-Aspartate + ATP -> (S)-2-[5-Amino-1-(5-phospho-D-ribosyl)imidazole-4-carboxamido]succinate + ADP + H+ + Phosphate | cytosol | 6.3.2.6 | purC [b2476] | -
ADSL2r: Adenylosuccinate lyase | (S)-2-[5-Amino-1-(5-phospho-D-ribosyl)imidazole-4-carboxamido]succinate <-> 5-Amino-1-(5-Phospho-D-ribosyl)imidazole-4-carboxamide + Fumarate | cytosol | 4.3.2.2 | purB [b1131] | -
ADSL1r: Adenylsuccinate lyase | N6-(1,2-Dicarboxyethyl)-AMP <-> AMP + Fumarate | cytosol | 4.3.2.2 | purB [b1131] | -
DHORDfum: Fumarate dependent DHORD | (S)-Dihydroorotate + Fumarate -> Orotate + Succinate | cytosol | 1.3.98.1 | - | -
ADSS: Adenylosuccinate synthase | L-Aspartate + GTP + IMP -> N6-(1,2-Dicarboxyethyl)-AMP + GDP + 2 H+ + Phosphate | cytosol | 6.3.4.4 | purA [b4177] | -
GMPR: GMP reductase | GMP + 2 H+ + Nicotinamide adenine dinucleotide phosphate - reduced -> IMP + Nicotinamide adenine dinucleotide phosphate + Ammonium | cytosol | 1.7.1.7 | guaC [b0104] | -
IMPD: IMP dehydrogenase | H2O + IMP + Nicotinamide adenine dinucleotide -> H+ + Nicotinamide adenine dinucleotide - reduced + Xanthosine 5'-phosphate | cytosol | 1.1.1.205 | guaB [b2508] | -
GMPS2: GMP synthase | ATP + L-Glutamine + H2O + Xanthosine 5'-phosphate -> AMP + L-Glutamate + GMP + 2 H+ + Diphosphate | cytosol | 6.3.5.2 | guaA [b2507] | -

Genes: purB, purA, purH, purK, purE, pyrI, pyrB, pyrG, pyrD, pyrC, purN, purT, purF, guaC, guaA, guaB, pyrF, pyrE, purD, purM, purC, purL